Organism: Homo sapiens
Category: Metabolite Pathway / Metabolic

Description
A triglyceride (TG, triacylglycerol, TAG, or triacylglyceride) is an ester derived from glycerol and three fatty acids. Triglycerides are the main constituents of body fat in humans and other animals, as well as vegetable fat. They are also present in the blood to enable the bidirectional transference of adipose fat and blood glucose from the liver, and are a major component of human skin oils. (Wikipedia) De novo biosynthesis of triglycerides is also known as the phosphatidic acid pathway, and it is mainly associated with the liver and adipose tissue. All membrane-localized enzymes are coloured dark green in the image. First, dihydroxyacetone phosphate (or glycerone phosphate) from glycolysis is used by the cytosolic enzyme glycerol-3-phosphate dehydrogenase [NAD(+)] to synthesize sn-glycerol 3-phosphate. Second, the mitochondrial outer membrane enzyme glycerol-3-phosphate acyltransferase esterifies an acyl-group to the sn-1 position of sn-glycerol 3-phosphate to form 1-acyl-sn-glycerol 3-phosphate (lysophosphatidic acid or LPA). The next three steps are localized to the endoplasmic reticulum membrane. The enzyme 1-acyl-sn-glycerol-3-phosphate acyltransferase converts LPA into phosphatidic acid (1,2-diacyl-sn-glycerol 3-phosphate) by esterifying an acyl-group to the sn-2 position of the glycerol backbone. Next, magnesium-dependent phosphatidate phosphatase catalyzes the conversion of phosphatidic acid into diacylglycerol. Last, the enzyme diacylglycerol O-acyltransferase synthesizes triacylglycerol from diacylglycerol and a fatty acyl-CoA.

Reactions
1. NADH + Dihydroxyacetone phosphate + Hydrogen Ion => NAD + Glycerol 3-phosphate; enzyme: Glycerol-3-phosphate dehydrogenase [NAD(+)], cytoplasmic (GPD1)
2. Tetradecanoyl-CoA + Glycerol 3-phosphate => Coenzyme A + LPA(14:0/0:0); enzyme: Glycerol-3-phosphate acyltransferase 1, mitochondrial (GPAM)
3. LPA(14:0/0:0) + Meadoyl-CoA => Coenzyme A + PA(14:0/20:3(5Z,8Z,11Z)); enzyme: 1-acyl-sn-glycerol-3-phosphate acyltransferase alpha (AGPAT1)
4. Water + PA(14:0/20:3(5Z,8Z,11Z)) => DG(14:0/20:3(5Z,8Z,11Z)/0:0) + Phosphate; enzyme: Phosphatidate phosphatase LPIN1 (LPIN1)
5. Arachidonyl-CoA + DG(14:0/20:3(5Z,8Z,11Z)/0:0) => Coenzyme A + TG(14:0/20:3(5Z,8Z,11Z)/20:4(5Z,8Z,11Z,14Z)); enzyme: Diacylglycerol O-acyltransferase 1 (DGAT1)

Linked pathways
Glycolysis via Dihydroxyacetone phosphate

Proteins
Glycerol-3-phosphate acyltransferase 1, mitochondrial (GPAM, Q9HCL2); Glycerol-3-phosphate dehydrogenase [NAD(+)], cytoplasmic (GPD1, P21695); 1-acyl-sn-glycerol-3-phosphate acyltransferase alpha (AGPAT1, Q99943); Diacylglycerol O-acyltransferase 1 (DGAT1, O75907); Phosphatidate phosphatase LPIN1 (LPIN1, Q14693)

Metabolites
Arachidonyl-CoA; Coenzyme A; DG(14:0/20:3(5Z,8Z,11Z)/0:0); Dihydroxyacetone phosphate; Glycerol 3-phosphate; Hydrogen Ion; LPA(14:0/0:0); Meadoyl-CoA; NAD; NADH; PA(14:0/20:3(5Z,8Z,11Z)); Phosphate; TG(14:0/20:3(5Z,8Z,11Z)/20:4(5Z,8Z,11Z,14Z)); Tetradecanoyl-CoA; Water

References
PMID 18238778, PMID 21873652, PMID 16214399, PMID 8944226, PMID 24549054, PMID 7772607, PMID 14702039, PMID 17974005

Pathway: De Novo Triacylglycerol Biosynthesis TG(14:0/20:3(5Z,8Z,11Z)/20:4(5Z,8Z,11Z,14Z)) (SMP0016535, PW017410)